output_orthofinder_from_IAI1 (PaulineGHG/aucomana): N10-formyl-tetrahydrofolate biosynthesis
Organism: an organism or community that the file does not name
7 reactions and 9 genes.

- L-homocysteine + a 5-methyltetrahydrofolate => L-methionine + a tetrahydrofolate in the cytosol. homocysteine-N5-methyltetrahydrofolate transmethylase, B12-dependent, encoded by EC042_4381 and EC042_0756.
- glycine + a tetrahydrofolate + NAD+ <=> a 5,10-methylenetetrahydrofolate + ammonium + CO2 + NADH in the cytosol. aminomethyltransferase, tetrahydrofolate-dependent, encoded by (EC042_3114) or (EC042_3116).
- L-serine + a tetrahydrofolate <=> a 5,10-methylenetetrahydrofolate + glycine + H2O in the cytosol. serine hydroxymethyltransferase, encoded by EC042_2755.
- a 5,10-methylenetetrahydrofolate + NADP+ <=> a 5,10-methenyltetrahydrofolate + NADPH in the cytosol. bifunctional 5,10-methylene-tetrahydrofolate dehydrogenase and 5,10-methylene-tetrahydrofolate cyclohydrolase, encoded by EC042_0572.
- a 5,10-methenyltetrahydrofolate + H2O <=> an N10-formyltetrahydrofolate + H+ in the cytosol. bifunctional 5,10-methylene-tetrahydrofolate dehydrogenase and 5,10-methylene-tetrahydrofolate cyclohydrolase, encoded by EC042_0572.
- a 5,10-methylenetetrahydrofolate + dUMP => dTMP + a 7,8-dihydrofolate in the cytosol. thymidylate synthetase, encoded by EC042_3024.
- a 7,8-dihydrofolate + NADPH + H+ => a tetrahydrofolate + NADP+ in the cytosol. dihydrofolate reductase, encoded by (EC042_0050) or (EC042_1774).

Genes: EC042_0050, EC042_1774, EC042_3114, EC042_3116, EC042_2755, EC042_4381, EC042_0756, EC042_0572, EC042_3024